# Other glycan degradation - Mannheimia haemolytica D153
KEGG pathway mhae00511
Organism: Mannheimia haemolytica D153 (Prokaryotes > Bacteria > other Gammaproteobacteria > Mannheimia)
The steps and any description are KEGG's general ones. This genome's genes are matched to them by orthology.
Class: Metabolism > Glycan biosynthesis and metabolism

[Genes]
  F382_00480: sialidase [K01186; EC 3.2.1.18]
  F382_06175: beta-galactosidase [K01190; EC 3.2.1.23]
  F382_06880: alpha-L-fucosidase [K01206; EC 3.2.1.51]
